Drug metabolism - other enzymes in Atopobium deltae
Subsystem of 1393034.3 (emmamglass/ProbioticsAndWomensHealth), a genome-scale metabolic model of Atopobium deltae. It holds 5 reactions and 3 genes.
The model file names no subsystems; reactions are grouped by the subsystem or pathway that their identifiers have in BiGG, VMH, KEGG or MetaCyc, so a group may be only a fragment of its pathway.
The model names genes by KEGG entries, such as ols:Olsu_0092. These are probably homologs, not this organism's own genes.

1. 6-Methylthiopurine 5'-Monophosphate Ribonucleotide:Diphosphate Phospho-D-Ribosyltransferase, EC 2.4.2.8
   6-Methylmercaptopurine + PRPP <-> 6-Methylthioinosine-5'-monophosphate + PPi + H+  (cytosol)
   Genes: ols:Olsu_0092

2. 6-Thioinosine 5'-Monophosphate:Diphosphate Phospho-D-Ribosyltransferase, EC 2.4.2.8
   Mercaptopurine + PRPP <-> 6-Thioinosine 5'-monophosphate + PPi + H+  (cytosol)
   Genes: ols:Olsu_0092

3. 6-thioinosine 5'-monophosphate:NAD+ oxidoreductase, EC 1.1.1.205
   6-Thioinosine 5'-monophosphate + H2O + NAD <-> 6-Thioxanthine 5'-monophosphate + NADH + H+  (cytosol)
   Genes: ols:Olsu_1037

4. 6-Thioxanthine 5'-Monophosphate:L-Glutamine Amido-Ligase (Amp-Forming), EC 6.3.5.2
   6-Thioxanthine 5'-monophosphate + H2O + ATP + L-Glutamine <-> 6-Thioguanosine monophosphate + PPi + AMP + L-Glutamate + 3 H+  (cytosol)
   Genes: ols:Olsu_0201

5. 6-Thioguanosine Monophosphate:Diphosphate Phospho-D-Ribosyltransferase, EC 2.4.2.8
   Thioguanine + PRPP <-> PPi + H+ + 6-Thioguanosine monophosphate  (cytosol)
   Genes: ols:Olsu_0092